B_crossotus (behzadk/ParaGEM): Transport, Outer Membrane
Organism: an organism or community that the file does not name
7 reactions and 1 gene.
The model file names no subsystems; reactions are grouped by the subsystem or pathway that their identifiers have in BiGG, VMH, KEGG or MetaCyc, so a group may be only a fragment of its pathway.

1. 3OXOADPt LPAREN ex RPAREN (3OXOADPt_ex)
   3-Oxoadipate [extracellular space] <=> 3-Oxoadipate [periplasm]

2. Butanol transport via diffusion (extracellular to periplasm) (BTOHtex)
   Butanol [extracellular space] <=> Butanol [periplasm]
   Genes: EFF67990_1

3. Fatty acid (dodecanoate) transport via facilitated irreversible diffusion (extracellular to periplasm) (DDCAtexi)
   Dodecanoate (n-C12:0) [extracellular space] => Dodecanoate (n-C12:0) [periplasm]

4. Guanine transport via diffusion (extracellular to periplasm) (GUAtex)
   Guanine [extracellular space] <=> Guanine [periplasm]
   Genes: EFF67990_1

5. Hexadecenoate transport via facilitated irreversible diffusion (extracellular to periplasm) (HDCEAtexi)
   Hexadecenoate (n-C16:1) [extracellular space] => Hexadecenoate (n-C16:1) [periplasm]

6. Isobutyrate transport via diffusion (extracellular to periplasm) (IBTtex)
   Isobutyrate [extracellular space] <=> Isobutyrate [periplasm]
   Genes: EFF67990_1

7. Toluene  outer membrane porin transport (TOLtex)
   Toluene [extracellular space] <=> Toluene [periplasm]
   Genes: EFF67990_1